Enterobacter-Hormaechei (paromita98/RECONSTRUCTION-OF-GENOME-SCALE-METABOLIC-MODEL): lipid IVA biosynthesis (Vibrio cholerae serogroup O1 El Tor)
Organism: Enterobacter hormaechei
6 reactions and 6 genes.

1. (R)-3-Hydroxytetradecanoly-[acyl-carrier-protein]:UDP-N-acetyl-glucosamine 3-O-(3-hydroxytetradecanoyl)transferase, EC 2.3.1.129
   UDP-N-acetylglucosamine + HMA → UDP-3-O-(beta-hydroxymyristoyl)-N-acetylglucosamine + ACP  (cytosol)
   Genes: NZ_CP035385_1_828565_829350

2. UDP-3-O-[(3R)-3-hydroxymyristoyl]-N-acetylglucosamine amidohydrolase, EC 3.5.1.108
   H2O + UDP-3-O-(beta-hydroxymyristoyl)-N-acetylglucosamine ⇌ Acetate + UDP-3-O-(beta-hydroxymyristoyl)-D-glucosamine  (cytosol)
   Genes: NZ_CP035385_1_732391_733302

3. (3R)-3-hydroxymyristoyl-[acyl-carrier protein]:UDP-3-O-[(3R)-3-hydroxymyristoyl]-alpha-D-glucosamine N-acetyltransferase, EC 2.3.1.191
   UDP-3-O-(beta-hydroxymyristoyl)-D-glucosamine + HMA → H+ + UDP-2,3-bis(3-hydroxytetradecanoyl)glucosamine + ACP  (cytosol)
   Genes: NZ_CP035385_1_826982_827986

4. UDP-2,3-bis[(3R)-3-hydroxymyristoyl]-alpha-D-glucosamine 2,3-bis[(3R)-3-hydroxymyristoyl]-beta-D-glucosaminyl 1-phosphate phosphohydrolase, EC 3.6.1.54
   H2O + UDP-2,3-bis(3-hydroxytetradecanoyl)glucosamine → 2 H+ + UMP + Lipid X  (cytosol)
   Genes: NZ_CP035385_1_1114849_1114130

5. UDP-2,3-bis(3-hydroxytetradecanoyl)glucosamine:2,3-bis-(3-hydroxytetradecanoyl)-alpha-D-glucosaminyl-1-phosphate 2,3-bis(3-hydroxytetradecanoyl)-glucosaminyltransferase, EC 2.4.1.182
   UDP-2,3-bis(3-hydroxytetradecanoyl)glucosamine + Lipid X ⇌ UDP + Lipid A disaccharide  (cytosol)
   Genes: NZ_CP035385_1_829350_830447

6. ATP:2,3,2',3'-tetrakis(3-hydroxytetradecanoyl)-D-glucosaminyl-beta-D-1,6-glucosaminyl-alpha-phosphate 4-O'-phosphotransferase, EC 2.7.1.130
   ATP + Lipid A disaccharide → H+ + ADP + Lipid IV(A)  (cytosol)
   Genes: NZ_CP035385_1_1564638_1565537